Pathway: Sulfur cycle - Bdellovibrio sp. qaytius
KEGG pathway bdq01320
Organism: Bdellovibrio sp. qaytius (Prokaryotes > Bacteria > Bdellovibrionota > Bdellovibrio)
Projected from a reference pathway through KEGG orthologs, so not all of it need apply to this organism.
Class: Pathway map

[Genes]
- CIK05_02825: hypothetical protein [K16937; EC 1.8.5.2]
